5-aminoimidazole ribonucleotide biosynthesis II in an organism or community that the file does not name
Subsystem of Core_model_1_0_0_alpha (Subasree514/Flux_Simulations), a genome-scale metabolic model of an organism or community that the file does not name. It holds 5 reactions.

reaction | equation | compartment | EC | gene rule | PMID
PRPPAMIDOTRANS-RXN:Amidophosphoribosyltransferase | PRPP + H2O + L-Glutamine → PPi + 5-P-BETA-D-RIBOSYL-AMINE + L-Glutamate | plastid | 2.4.2.14 | - | -
GLYRIBONUCSYN-RXN:Phosphoribosylamine--glycine ligase | 5-P-BETA-D-RIBOSYL-AMINE + ATP + Glycine → H+ + 5-PHOSPHO-RIBOSYL-GLYCINEAMIDE + ADP + Pi | plastid | 6.3.4.13 | - | -
GART-RXN:Phosphoribosylglycinamide formyltransferase | 5-PHOSPHO-RIBOSYL-GLYCINEAMIDE + 10-FORMYL-THF → Tetrahydrofolate + 5-P-RIBOSYL-N-FORMYLGLYCINEAMIDE + H+ | plastid | 2.1.2.2 | - | -
FGAMSYN-RXN:phosphoribosylformylglycinamidine synthetase | 5-P-RIBOSYL-N-FORMYLGLYCINEAMIDE + H2O + ATP + L-Glutamine → H+ + ADP + 5-PHOSPHORIBOSYL-N-FORMYLGLYCINEAMIDINE + Pi + L-Glutamate | plastid | 6.3.5.3 | - | -
AIRS-RXN:NIL | 5-PHOSPHORIBOSYL-N-FORMYLGLYCINEAMIDINE + ATP → ADP + H+ + 5-PHOSPHORIBOSYL-5-AMINOIMIDAZOLE + Pi | plastid | 6.3.3.1 | - | -